rhtoGEM (SysBioChalmers/workshops): Pyruvate metabolism
Organism: Rhodotorula toruloides
52 reactions and 46 genes.

1. (S)-lactate:ferricytochrome-c 2-oxidoreductase, EC 1.1.2.3
   (S)-lactate [cytoplasm] + 2 ferricytochrome c [mitochondrion] => 2 ferrocytochrome c [mitochondrion] + pyruvate [cytoplasm]
   Genes: RHTO_05208 and RHTO_00251
   Note: Included by getModelFromHomology

2. pyruvate carboxylase, EC 6.4.1.1
   ATP + bicarbonate + pyruvate => ADP + H+ + oxaloacetate + phosphate  (cytoplasm)
   Genes: RHTO_01350 or RHTO_01732 or RHTO_02628
   Note: Included by getModelFromHomology

3. malate dehydrogenase, cytoplasmic, EC 1.1.1.37
   (S)-malate + NAD <=> H+ + NADH + oxaloacetate  (cytoplasm)
   Genes: RHTO_03745 or RHTO_04363
   Note: Included by getModelFromHomology

4. phosphoenolpyruvate carboxykinase, EC 4.1.1.49
   ATP + oxaloacetate => ADP + carbon dioxide + phosphoenolpyruvate  (cytoplasm)
   Genes: RHTO_07480
   Note: Included by getModelFromHomology

5. pyruvate kinase, EC 2.7.1.40
   ADP + H+ + phosphoenolpyruvate => ATP + pyruvate  (cytoplasm)
   Genes: RHTO_01610
   Note: Included by getModelFromHomology

6. acetyl-CoA synthetase nuclear, EC 6.2.1.1
   acetate + ATP + coenzyme A => acetyl-CoA + AMP + diphosphate  (nucleus)
   Genes: RHTO_08027
   Note: Included by getModelFromHomology

7. homocitrate synthase, EC 2.3.3.14
   2-oxoglutarate + acetyl-CoA + H2O => coenzyme A + H+ + homocitrate  (nucleus)
   Genes: RHTO_06979
   Note: Included by getModelFromHomology

8. aldehyde dehydrogenase (acetylaldehyde, NAD), EC 1.2.1.5
   acetaldehyde + H2O + NAD => acetate + 2 H+ + NADH  (mitochondrion)
   Genes: RHTO_02062 or RHTO_04310 or RHTO_04425 or RHTO_05838
   Note: Included by getModelFromHomology

9. acetyl-CoA synthetase, EC 6.2.1.1
   acetate + ATP + coenzyme A => acetyl-CoA + AMP + diphosphate  (mitochondrion)
   Genes: RHTO_08027
   Note: Included by getModelFromHomology

10. 2-isopropylmalate synthase, EC 2.3.3.13
   3-methyl-2-oxobutanoate + acetyl-CoA + H2O => 2-isopropylmalate + coenzyme A + H+  (mitochondrion)
   Genes: RHTO_03109
   Note: Included by getModelFromHomology

11. acetyl-CoA C-acetyltransferase, EC 2.3.1.9
   2 acetyl-CoA => acetoacetyl-CoA + coenzyme A  (mitochondrion)
   Genes: RHTO_00476 or RHTO_02048 or RHTO_02848 or RHTO_07118
   Note: Included by getModelFromHomology

12. acetyl-Coa carboxylase, EC 6.3.4.14, 6.4.1.2
   acetyl-CoA + ATP + bicarbonate => ADP + H+ + malonyl-CoA + phosphate  (mitochondrion)
   Genes: RHTO_02004
   Note: Included by getModelFromHomology

13. acetyl-CoA hydrolase, EC 3.1.2.1
   acetyl-CoA + H2O => acetate + coenzyme A + H+  (mitochondrion)
   Genes: RHTO_07106
   Note: Included by getModelFromHomology

14. succinyl-CoA:acetate CoA transferase, EC 3.1.2.1
   acetate + succinyl-CoA <=> acetyl-CoA + succinate  (mitochondrion)
   Genes: RHTO_07106
   Note: Included by getModelFromHomology

15. homocitrate synthase, EC 2.3.3.14
   2-oxoglutarate + acetyl-CoA + H2O => coenzyme A + H+ + homocitrate  (mitochondrion)
   Genes: RHTO_06979
   Note: Included by getModelFromHomology

16. aldehyde dehydrogenase (acetylaldehyde, NADP), EC 1.2.1.5
   acetaldehyde + H2O + NADP(+) => acetate + 2 H+ + NADPH  (mitochondrion)
   Genes: RHTO_02062 or RHTO_04310 or RHTO_04425 or RHTO_05838
   Note: Included by getModelFromHomology

17. aldehyde dehydrogenase (indole-3-acetaldehyde, NAD), EC 1.2.1.5
   H2O + indol-3-ylacetaldehyde + NAD => 2 H+ + indole-3-acetate + NADH  (mitochondrion)
   Genes: RHTO_02062 or RHTO_04310 or RHTO_04425 or RHTO_05838
   Note: Included by getModelFromHomology

18. aldehyde dehydrogenase (indole-3-acetaldehyde, NADP), EC 1.2.1.5
   H2O + indol-3-ylacetaldehyde + NADP(+) => 2 H+ + indole-3-acetate + NADPH  (mitochondrion)
   Genes: RHTO_02062 or RHTO_04310 or RHTO_04425 or RHTO_05838
   Note: Included by getModelFromHomology

19. Aminobutyraldehyde dehydrogenase, EC 1.2.1.5
   4-aminobutanal + H2O + NAD => gamma-aminobutyrate + 2 H+ + NADH  (mitochondrion)
   Genes: RHTO_02062 or RHTO_04310 or RHTO_04425 or RHTO_05838
   Note: Included by getModelFromHomology

20. fumarase, EC 4.2.1.2
   fumarate + H2O <=> (S)-malate  (mitochondrion)
   Genes: RHTO_05746
   Note: Included by getModelFromHomology

21. malate dehydrogenase, EC 1.1.1.37
   (S)-malate + NAD <=> H+ + NADH + oxaloacetate  (mitochondrion)
   Genes: RHTO_03745 or RHTO_04363
   Note: Included by getModelFromHomology

22. malic enzyme (NAD), EC 1.1.1.38
   (S)-malate + NAD => carbon dioxide + NADH + pyruvate  (mitochondrion)
   Genes: RHTO_07218
   Note: Included by getModelFromHomology

23. pyruvate dehydrogenase, EC 1.2.4.1, 1.8.1.4, 2.3.1.12
   coenzyme A + NAD + pyruvate => acetyl-CoA + carbon dioxide + NADH  (mitochondrion)
   Genes: (RHTO_07250 and RHTO_01852 and RHTO_07893 and RHTO_01754 and RHTO_03543) or RHTO_03059
   Note: Included by getModelFromHomology

24. malic enzyme (NADP), EC 1.1.1.38
   (S)-malate + NADP(+) => carbon dioxide + NADPH + pyruvate  (mitochondrion)
   Genes: RHTO_07218
   Note: Included by getModelFromHomology

25. fumarase, cytoplasmic, EC 4.2.1.2
   fumarate + H2O <=> (S)-malate  (cytoplasm)
   Genes: RHTO_05746
   Note: Included by getModelFromHomology

26. malic enzyme (NADP) cytoplasmic, EC 1.1.1.40
   (S)-malate + NADP(+) => carbon dioxide + NADPH + pyruvate  (cytoplasm)
   Genes: RHTO_03795

27. glycine cleavage system, EC 1.4.4.2, 1.8.1.4, 2.1.2.10
   L-glycine + NAD + THF => 5,10-methylenetetrahydrofolate + ammonium + carbon dioxide + NADH  (mitochondrion)
   Genes: RHTO_02808 and RHTO_01709 and RHTO_07893 and RHTO_06925
   Note: Included by getModelFromHomology

28. hydroxyacylglutathione hydrolase, EC 3.1.2.6
   (R)-S-lactoylglutathione + H2O => (R)-lactate + glutathione + H+  (mitochondrion)
   Genes: RHTO_00838
   Note: Included by getModelFromHomology

29. (R)-lactate:ferricytochrome-c 2-oxidoreductase, EC 1.1.2.4, 1.1.99.-
   (R)-lactate + 2 ferricytochrome c => 2 ferrocytochrome c + pyruvate  (mitochondrion)
   Genes: RHTO_02645 and RHTO_05208
   Note: Included by getModelFromHomology

30. L-lactaldehyde:NADP+ 1-oxidoreductase, EC 1.1.1.-, 1.1.1.21, 1.1.1.265, 1.1.1.283
   H+ + methylglyoxal + NADPH => (S)-lactaldehyde + NADP(+)  (cytoplasm)
   Genes: RHTO_00641 or RHTO_03406 or RHTO_03963
   Note: Included by getModelFromHomology

31. aldehyde dehydrogenase (acetaldehyde, NADP), EC 1.2.1.4
   acetaldehyde + H2O + NADP(+) => acetate + 2 H+ + NADPH  (cytoplasm)
   Genes: RHTO_04310 or RHTO_04425 or RHTO_05838
   Note: Included by getModelFromHomology

32. acetyl-CoA synthetase, EC 6.2.1.1
   acetate + ATP + coenzyme A => acetyl-CoA + AMP + diphosphate  (cytoplasm)
   Genes: RHTO_08027
   Note: Included by getModelFromHomology

33. 2-isopropylmalate synthase, EC 2.3.3.13
   3-methyl-2-oxobutanoate + acetyl-CoA + H2O => 2-isopropylmalate + coenzyme A + H+  (cytoplasm)
   Genes: RHTO_03109
   Note: Included by getModelFromHomology

34. acetyl-CoA C-acetyltransferase, EC 2.3.1.9
   2 acetyl-CoA => acetoacetyl-CoA + coenzyme A  (cytoplasm)
   Genes: RHTO_00476 or RHTO_02048 or RHTO_02848 or RHTO_07118
   Note: Included by getModelFromHomology

35. acetyl-CoA carboxylase, reaction, EC 6.3.4.14
   acetyl-CoA + ATP + bicarbonate => ADP + H+ + malonyl-CoA + phosphate  (cytoplasm)
   Genes: RHTO_02161 and RHTO_02004
   Note: Identified from homology to Yarrowia lipolytica

36. malate synthase, EC 2.3.3.9
   acetyl-CoA + glyoxylate + H2O => (S)-malate + coenzyme A + H+  (cytoplasm)
   Genes: RHTO_01459
   Note: Included by getModelFromHomology

37. phosphate transacetylase, EC 2.3.1.8
   acetyl-CoA + phosphate <=> acetyl-phosphate + coenzyme A  (cytoplasm)

38. aldehyde dehydrogenase (indole-3-acetaldehyde, NADP), EC 1.2.1.4
   H2O + indol-3-ylacetaldehyde + NADP(+) => 2 H+ + indole-3-acetate + NADPH  (cytoplasm)
   Genes: RHTO_04310 or RHTO_04425 or RHTO_05838
   Note: Included by getModelFromHomology

39. malate synthase, EC 2.3.3.9
   acetyl-CoA + glyoxylate + H2O => (S)-malate + coenzyme A + H+  (peroxisome)
   Genes: RHTO_01459
   Note: Included by getModelFromHomology

40. malate dehydrogenase, peroxisomal, EC 1.1.1.37
   (S)-malate + NAD <=> H+ + NADH + oxaloacetate  (peroxisome)
   Genes: RHTO_03745 or RHTO_04363
   Note: Included by getModelFromHomology

41. tetrahydrofolate aminomethyltransferase, EC 1.4.4.2, 1.8.1.4, 2.1.2.10
   5,10-methenyl-THF + H2O => 5-formyltetrahydrofolic acid + H+  (mitochondrion)
   Genes: RHTO_02808 and RHTO_01709 and RHTO_07893 and RHTO_06925
   Note: Included by getModelFromHomology

42. (R)-lactate:ferricytochrome-c 2-oxidoreductase, EC 1.1.2.4, 1.1.99.-
   (R)-lactate [cytoplasm] + 2 ferricytochrome c [mitochondrion] => 2 ferrocytochrome c [mitochondrion] + pyruvate [cytoplasm]
   Genes: (RHTO_06352 and RHTO_05208) or (RHTO_05208 and RHTO_02645)
   Note: Included by getModelFromHomology

43. glycine-cleavage complex (lipoamide), EC 1.4.4.2, 1.8.1.4, 2.1.2.10
   H+ + L-glycine + lipoamide => carbon dioxide + S(8)-aminomethyldihydrolipoamide  (mitochondrion)
   Genes: RHTO_02808 and RHTO_01709 and RHTO_07893 and RHTO_06925
   Note: Included by getModelFromHomology

44. glycine-cleavage system (lipoamide), EC 1.4.4.2, 1.8.1.4, 2.1.2.10
   S(8)-aminomethyldihydrolipoamide + THF => 5,10-methylenetetrahydrofolate + ammonium + dihydrolipoamide  (mitochondrion)
   Genes: RHTO_02808 and RHTO_01709 and RHTO_07893 and RHTO_06925
   Note: Included by getModelFromHomology

45. glycine-cleavage complex (lipoamide), EC 1.2.4.2, 1.4.4.2, 1.8.1.4, 2.1.2.10, 2.3.1.61
   dihydrolipoamide + NAD => H+ + lipoamide + NADH  (mitochondrion)
   Genes: (RHTO_02312 and RHTO_07893 and RHTO_04225) or (RHTO_02312 and RHTO_07893 and RHTO_07860) or (RHTO_02808 and RHTO_01709 and RHTO_07893 and RHTO_06925) or RHTO_07860
   Note: Included by getModelFromHomology

46. oxoglutarate dehydrogenase (lipoamide), EC 1.2.4.2, 1.8.1.4, 2.3.1.61
   2-oxoglutarate + H+ + lipoamide => carbon dioxide + S(8)-succinyldihydrolipoamide  (mitochondrion)
   Genes: (RHTO_02312 and RHTO_07893 and RHTO_04225) or (RHTO_02312 and RHTO_07893 and RHTO_07860)
   Note: Included by getModelFromHomology

47. oxoglutarate dehydrogenase (dihydrolipoamide S-succinyltransferase), EC 1.2.4.2, 1.8.1.4, 2.3.1.61
   coenzyme A + S(8)-succinyldihydrolipoamide => dihydrolipoamide + succinyl-CoA  (mitochondrion)
   Genes: (RHTO_02312 and RHTO_07893 and RHTO_04225) or (RHTO_02312 and RHTO_07893 and RHTO_07860)
   Note: Included by getModelFromHomology

48. glycine-cleavage complex (lipoylprotein), EC 1.4.4.2, 1.8.1.4, 2.1.2.10
   H+ + L-glycine + lipoylprotein => carbon dioxide + S(8)-aminomethyldihydrolipoylprotein  (mitochondrion)
   Genes: RHTO_02808 and RHTO_01709 and RHTO_07893 and RHTO_06925
   Note: Included by getModelFromHomology

49. glycine-cleavage complex (lipoylprotein), EC 1.4.4.2, 1.8.1.4, 2.1.2.10
   S(8)-aminomethyldihydrolipoylprotein + THF => 5,10-methylenetetrahydrofolate + ammonium + dihydrolipoylprotein  (mitochondrion)
   Genes: RHTO_02808 and RHTO_01709 and RHTO_07893 and RHTO_06925
   Note: Included by getModelFromHomology

50. glycine-cleavage complex (lipoylprotein), EC 1.4.4.2, 1.8.1.4, 2.1.2.10
   dihydrolipoylprotein + NAD => H+ + lipoylprotein + NADH  (mitochondrion)
   Genes: RHTO_02808 and RHTO_01709 and RHTO_07893 and RHTO_06925
   Note: Included by getModelFromHomology

51. hydroxyacylglutathione hydrolase, EC 3.1.2.6
   (R)-S-lactoylglutathione + H2O => (R)-lactate + glutathione + H+  (cytoplasm)
   Genes: RHTO_00838
   Note: Included by getModelFromHomology

52. lactoylglutathione lyase, EC 4.4.1.5
   glutathione + methylglyoxal => (R)-S-lactoylglutathione  (cytoplasm)
   Genes: RHTO_02522
   Note: Included by getModelFromHomology